One subsystem of Human_Database_251022 (norle/THG_The-Human-GEM-protocol), a genome-scale metabolic model of an organism or community that the file does not name: 9 reactions and 14 genes.

- Hydrogen selenide + 6 NADP+ + 3 H2O -> Selenite + 6 NADPH + C00080 in the cytosol. R03596_cytosol (EC 1.8.1.9), encoded by TXNRD3 or TXNRD2 or TXNRD1.
- O-Phosphoseryl-tRNA(Sec) + Selenophosphoric acid + H2O + C00080 -> L-Selenocysteinyl-tRNA(Sec) + Orthophosphate in the cytosol. R08224_cytosol (EC 2.9.1.2), encoded by E or SEPSECS.
- Se-Methyl-L-selenocysteine + H2O + C00080 -> Pyruvate + Ammonia + Methaneselenol in the cytosol. R09366_cytosol (EC 2.6.1.7), encoded by CTH or KYAT3 or KYAT1 or AADAT.
- Se-Methyl-L-selenocysteine + 4-Methylthio-2-oxobutanoic acid + C00080 -> Methylselenopyruvate + L-Methionine + H2O in the cytosol. R09373_cytosol (EC 2.6.1.7), encoded by KYAT3 or KYAT1 or AADAT.
- ATP + Selenate + C00080 -> Diphosphate + Adenylylselenate + H2O in the cytosol. R04929_cytosol (EC 2.7.7.4), encoded by PAPSS2 or PAPSS1.
- L-Seryl-tRNA(Sec) + ATP + C00080 -> O-Phosphoseryl-tRNA(Sec) + ADP + H2O in the cytosol. R08223_cytosol (EC 2.7.1.164), encoded by PSTK.
- L-Selenocystathionine + H2O + C00080 -> Selenohomocysteine + Ammonia + Pyruvate in the cytosol. R04941_cytosol (EC 2.6.1.7), encoded by KYAT3 or KYAT1 or AADAT.
- NADPH + 3 C00080 + Methylselenic acid -> NADP+ + 2 H2O + Methaneselenol in the cytosol. R09372_cytosol (EC 1.8.1.9), encoded by TXNRD3 or TXNRD2 or TXNRD1.
- ATP + Hydrogen selenide + H2O -> AMP + Selenophosphoric acid + Orthophosphate in the cytosol. R03595_cytosol (EC 2.7.9.3), encoded by SEPHS1 or SEPHS2.

Genes: E, SEPSECS, TXNRD3, TXNRD2, TXNRD1, CTH, KYAT3, KYAT1, AADAT, PAPSS2, PAPSS1, SEPHS1, SEPHS2, PSTK

Subsystem: Selenocompound metabolism